Path2Models BMID000000141951: C5-Branched dibasic acid metabolism
Organism: Lactobacillus plantarum (strain ATCC BAA-793 / NCIMB 8826 / WCFS1)
2 reactions and 2 genes.
The model assigns no subsystems; reactions are grouped by the KEGG pathway of their KEGG reaction, so a group may be only a fragment of its pathway. Arrows are two-way because the pipeline did not curate directions.

1. pyruvate:pyruvate acetaldehydetransferase (decarboxylating) (MNXR392_i), EC 2.2.1.6, 4.1.3.18
   H(+) + 2 pyruvate ⇌ CO(2) + 2-acetyllactate  (intracellular)
   Genes: lp_1005

2. 2-Acetolactate carboxy-lyase (MNXR391_i), EC 4.1.1.5
   H(+) + 2-acetyllactate ⇌ CO(2) + (R)-acetoin  (intracellular)
   Genes: lp_2030